PKT (anicetdji/metabolic-modelling), a genome-scale metabolic model of Escherichia coli str. K-12 substr. MG1655: subsystems with one or two reactions
The model file names no subsystems; reactions are grouped by the subsystem or pathway that their identifiers have in BiGG, VMH, KEGG or MetaCyc, so a group may be only a fragment of its pathway.

Benzoate degradation
- CoA + 3-Oxoadipyl-CoA -> Acetyl-CoA + Succinyl-CoA in the cytosol. 3-oxoadipyl-CoA thiolase (EC 2.3.1.16, 2.3.1.174), encoded by paaJ [b1397].

Alternate Carbon
- Trans-Aconitate <-> Cis-Aconitate in the cytosol. Aconitate isomerase (spontaneous) (EC 5.3.3.7), spontaneous (no gene).
- Trans-Aconitate + S-Adenosyl-L-methionine -> E-3-carboxy-2-pentenedioate 6-methyl ester + S-Adenosyl-L-homocysteine in the cytosol. Trans-aconitate methyltransferase (EC 2.1.1.144), encoded by tam [b1519].

Riboflavin metabolism
- FMN + H2O -> Phosphate + Riboflavin in the cytosol. Acid phosphatase (FMN) (EC 3.1.3.102, 3.1.3.2), encoded by yigB [b3812] or cof [b0446] or ybjI [b0844].

Glycine, serine and threonine metabolism
- Betaine aldehyde + H2O + NAD+ -> Glycine betaine + 2 H+ + NADH in the cytosol. Betaine-aldehyde dehydrogenase (EC 1.2.1.8), encoded by betB [b0312].

Alternate Carbon and Nitrogen source, Amines and Polyamines Metabolism
- Betaine aldehyde + H2O + NADP+ -> Glycine betaine + 2 H+ + NADPH in the cytosol. Betaine-aldehyde dehydrogenase (EC 1.2.1.8), encoded by betB [b0312].

ROS Detoxification
- 2 Hydrogen peroxide -> 2 H2O + O2 in the cytosol. Catalase (EC 1.11.1.21, 1.11.1.6), encoded by katE [b1732] or katG [b3942].
- 2 H+ + 2 Superoxide anion -> Hydrogen peroxide + O2 in the cytosol. Superoxide dismutase (EC 1.15.1.1), encoded by sodA [b3908] or sodB [b1656].

Other Amino Acid Metabolism
- Choline + NAD+ -> Betaine aldehyde + H+ + NADH in the cytosol. Choline dehydrogenase (EC 1.1.1, 1.1.1.1), encoded by betA [b0311].

Sulfite metabolism
- Hydrogen cyanide + Thiosulfate -> H+ + Sulfite + Thiocyanate in the cytosol. Cyanide sulfurtransferase (EC 2.8.1.1), encoded by glpE [b3425] or ygaP [b2668] or sseA [b2521].

Transport
- Periplasmic protein disulfide isomerase I (reduced) [periplasm] + Ubiquinone-8 [cytosol] -> Periplasmic protein disulfide isomerase I (oxidized) [periplasm] + Ubiquinol-8 [cytosol]. DsbA protein reoxidation reaction (aerobic), encoded by dsbB [b1185] and dsbA [b3860].
- Periplasmic protein disulfide isomerase I (reduced) [periplasm] + Menaquinone 8 [cytosol] -> Periplasmic protein disulfide isomerase I (oxidized) [periplasm] + Menaquinol 8 [cytosol]. DsbA protein reoxidation reaction (anaerobic), encoded by dsbB [b1185] and dsbA [b3860].

Iron uptake and metabolism
- 2 Flavodoxin semi oxidized + NADPH -> 2 Flavodoxin reduced + H+ + NADP+ in the cytosol. Flavodoxin reductase (NADPH), encoded by (fpr [b3924] and fldB [b2895]) or (fpr [b3924] and fldA [b0684]).

Glutathione metabolism
- 2 Reduced glutathione + Hydrogen peroxide -> Oxidized glutathione + 2 H2O in the cytosol. Glutathione peridoxase (EC 1.11.1.9), encoded by btuE [b1710].

Butanoate metabolism
- CO2 + H2O <-> H+ + Bicarbonate in the cytosol. HCO3 equilibration reaction (EC 4.2.1.1), encoded by can [b0126] or cynT [b0339].

Selenoamino acid metabolism
- ATP + H2O + Selenide -> AMP + Phosphate + Selenophosphate in the cytosol. Selenophosphate synthase (EC 2.7.9.3), encoded by selD [b1764].

Cofactor and Prosthetic Group Metabolism
- Hydrogen peroxide + Reduced thioredoxin -> 2 H2O + Oxidized thioredoxin in the cytosol. Hydrogen peroxide reductase (thioredoxin) (EC 1.11.1.15, 1.11.1.16), encoded by (trxA [b3781] and bcp [b2480]) or btuE [b1710] or (trxC [b2582] and bcp [b2480]).

Nucleotides and nucleic acids
- 2 H2O + O2 + Urate -> Allantoin + CO2 + Hydrogen peroxide in the cytosol. Uricase (EC 1.7.3.3), no gene assigned.